KBase model GCF_000011705.1: Transport, extracellular
Organism: Burkholderia mallei ATCC 23344
3 reactions and 3 genes.
The model file names no subsystems; reactions are grouped by the subsystem or pathway that their identifiers have in BiGG, VMH, KEGG or MetaCyc, so a group may be only a fragment of its pathway.

- Ca2+ [cytosol] + H+ [extracellular space] <=> Ca2+ [extracellular space] + H+ [cytosol]. calcium transport in/out via proton antiporter (EC 2.A.19.-.-), encoded by BMAA1195.
- H+ [extracellular space] + L-Lactate [extracellular space] <=> H+ [cytosol] + L-Lactate [cytosol]. L-lactate reversible transport via proton symport, encoded by BMAA1428.
- L-Lysine [extracellular space] + H+ [extracellular space] <=> L-Lysine [cytosol] + H+ [cytosol]. L-lysine reversible transport via proton symport, encoded by BMAA0172.

Genes: BMAA1195, BMAA1428, BMAA0172